818.23 (emmamglass/PATHGENN): Drug metabolism - cytochrome P450
Organism: Bacteroides thetaiotaomicron
4 reactions and 3 genes.
The model file names no subsystems; reactions are grouped by the subsystem or pathway that their identifiers have in BiGG, VMH, KEGG or MetaCyc, so a group may be only a fragment of its pathway.
The model names genes by KEGG entries, such as ges:VT84_03795. These are probably homologs, not this organism's own genes.

reaction | equation | compartment | EC | gene rule | PMID
4-Glutathionyl Cyclophosphamide Hydrolase | Aldophosphamide + GSH <-> 4-Glutathionyl cyclophosphamide + H2O | cytosol | 2.5.1.18 | ges:VT84_03795 or mrm:A7982_02346 | -
2-phenyl-1,3-propanediol monocarbamate:NAD+ oxidoreductase | 2-Phenyl-1,3-propanediol monocarbamate + NAD <-> 3-Carbamoyl-2-phenylpropionaldehyde + NADH + H+ | cytosol | 1.1.1.1 | bfr:BF1290 | -
4-hydroxy-5-phenyltetrahydro-1,3-oxazin-2-one:NAD+ oxidoreductase | 4-Hydroxy-5-phenyltetrahydro-1,3-oxazin-2-one + NAD -> 5-Phenyl-1,3-oxazinane-2,4-dione + NADH + H+ | cytosol | 1.1.1.1 | bfr:BF1290 | -
alcophosphamide:NAD+ oxidoreductase | NADH + H+ + Aldophosphamide <-> Alcophosphamide + NAD | cytosol | 1.1.1.1 | bfr:BF1290 | -

Genes: ges:VT84_03795, mrm:A7982_02346, bfr:BF1290